Path2Models BMID000000142294: genome-scale metabolic model of Methanolobus psychrophilus R15
Generated automatically from KEGG and MetaCyc with the SuBliMinaL Toolbox for the Path2Models project (PMID 24180668). The file also holds 638 placeholder transport steps without genes, one for each metabolite, which are not listed.

The model has 554 reactions, 1218 metabolites and 424 genes. Metabolites by compartment: intracellular 593, extracellular 592, biomass 33.
The model assigns no subsystems; reactions are grouped by the KEGG pathway of their KEGG reaction, so a group may be only a fragment of its pathway. Arrows are two-way because the pipeline did not curate directions.

Subsystems (reactions, genes):
- Purine metabolism: 57, 57
- Methane metabolism: 40, 80
- Pyrimidine metabolism: 38, 41
- Glycolysis / Gluconeogenesis: 31, 32
- Phenylalanine, tyrosine and tryptophan biosynthesis: 31, 24
- Porphyrin and chlorophyll metabolism: 31, 26
- Arginine and proline metabolism: 27, 22
- Valine, leucine and isoleucine biosynthesis: 24, 12
- Aminoacyl-tRNA biosynthesis: 23, 27
- Pyruvate metabolism: 22, 25
- Cysteine and methionine metabolism: 22, 18
- Alanine, aspartate and glutamate metabolism: 21, 21
- Amino sugar and nucleotide sugar metabolism: 20, 19
- Citrate cycle (TCA cycle): 19, 18
- Carbon fixation pathways in prokaryotes: 19, 29
- Reactions with no subsystem: 18, 37
- Glycine, serine and threonine metabolism: 17, 16
- Nicotinate and nicotinamide metabolism: 16, 10
- Carbon fixation in photosynthetic organisms: 14, 16
- Glyoxylate and dicarboxylate metabolism: 14, 13
- Lysine biosynthesis: 14, 13
- Pentose phosphate pathway: 13, 15
- Valine, leucine and isoleucine degradation: 12, 10
- Terpenoid backbone biosynthesis: 12, 9
- One carbon pool by folate: 12, 8
- Fructose and mannose metabolism: 11, 13
- Ubiquinone and other terpenoid-quinone biosynthesis: 11, 10
- Pantothenate and CoA biosynthesis: 11, 11
- Galactose metabolism: 10, 8
- Starch and sucrose metabolism: 9, 9
- Histidine metabolism: 9, 11
- Thiamine metabolism: 9, 10
- Butanoate metabolism: 8, 14
- Riboflavin metabolism: 8, 6
- Tyrosine metabolism: 7, 6
- Nitrogen metabolism: 7, 11
- Streptomycin biosynthesis: 7, 10
- Folate biosynthesis: 7, 7
- Glutathione metabolism: 6, 6
- Phenylalanine metabolism: 6, 8
- Selenocompound metabolism: 6, 4
- Inositol phosphate metabolism: 5, 3
- Tryptophan metabolism: 5, 5
- C5-Branched dibasic acid metabolism: 5, 8
- Propanoate metabolism: 4, 7
- Glycerophospholipid metabolism: 4, 4
- Isoquinoline alkaloid biosynthesis: 4, 4
- Polyketide sugar unit biosynthesis: 4, 7
- D-Glutamine and D-glutamate metabolism: 3, 6
- Cyanoamino acid metabolism: 3, 2
- Sulfur metabolism: 3, 5
- Glucosinolate biosynthesis: 3, 1
- Phenylpropanoid biosynthesis: 3, 1
- N-Glycan biosynthesis: 3, 3
- Fatty acid degradation: 2, 1
- Synthesis and degradation of ketone bodies: 2, 2
- Novobiocin biosynthesis: 2, 4
- Tropane, piperidine and pyridine alkaloid biosynthesis: 2, 3
- Vitamin B6 metabolism: 2, 3
- Biotin metabolism: 2, 1
- Pentose and glucuronate interconversions: 1, 1
- Ascorbate and aldarate metabolism: 1, 1
- Fatty acid elongation: 1, 1
- Lysine degradation: 1, 1
- Benzoate degradation: 1, 1
- Taurine and hypotaurine metabolism: 1, 4
- Betalain biosynthesis: 1, 1
- Benzoxazinoid biosynthesis: 1, 1
- Biosynthesis of vancomycin group antibiotics: 1, 2
- Nitrotoluene degradation: 1, 5
- D-Alanine metabolism: 1, 1
- Peptidoglycan biosynthesis: 1, 1
- Various types of N-glycan biosynthesis: 1, 1
- Chloroalkane and chloroalkene degradation: 1, 4
- Aminobenzoate degradation: 1, 1

Biomass reaction BIOMASS_REACTION: glycine + L-tyrosine zwitterion + L-aspartate(1-) + L-lysinium(1+) + L-threonine zwitterion + L-isoleucine zwitterion + L-leucine zwitterion + L-valine zwitterion + L-argininium(1+) + L-asparagine zwitterion + glutamate(1-) + L-glutamine zwitterion + L-proline + L-histidine zwitterion + L-alanine zwitterion + L-serine + L-cysteine zwitterion + L-methionine zwitterion + L-phenylalanine + L-tryptophan zwitterion + AMP + GMP(3-) + CMP + UMP(2-) + dAMP + dGMP(2-) + dCMP(2-) + dTMP + glycogen + ATP => ADP + phosphate + biomass